One subsystem of AGORA2 Cronobacter sakazakii 2151, a genome-scale metabolic model of Cronobacter sakazakii 2151, version 2.01: 15 reactions and 23 genes.

1. Lysine biosynthesis AAA pathway 2/AcetylCoA to Lysine
   N2-Acetyl-L-aminoadipyl-delta-phosphate + NADPH => N2-Acetyl-L-aminoadipate semialdehyde + NADP+ + phosphate  (cytosol)
   Genes: asd [WP_012126368.1] or WP_004388554.1 or UOI_RS0101165
   MetaNetX MNXR22677

2. N2-(D-1-carboxylethyl)-L-lysine:NADP+ oxidoreductase (L-lysine-forming)
   H2O + Lysopine + NADP+ <=> H+ + L-lysine + NADPH + Pyruvate  (cytosol)
   Genes: UOI_RS0106920 or proC [WP_004386847.1]

3. Lysine 2,3-aminomutase (EC 5.4.3.2)
   L-lysine <=> (3S)-3,6-Diaminohexanoate  (cytosol)
   Genes: UOI_RS0119255
   MetaNetX MNXR3345

4. lysine decarboxylase, EC 4.1.1.18
   H+ + L-lysine => 1,5-Diaminopentane + CO2  (cytosol)
   Genes: speA [WP_004385640.1] or UOI_RS0106250
   MetaNetX MNXR3346

5. Lysine racemase
   L-lysine <=> D-lysine  (cytosol)
   Genes: UOI_RS0103715 or UOI_RS0115780

6. 4-hydroxy-tetrahydrodipicolinate synthase
   L-Aspartate 4-semialdehyde + Pyruvate <=> 4-hydroxy-tetrahydrodipicolinate + H2O + H+  (cytosol)
   Genes: 1159489.3.3279.peg or 1159489.3.3913.peg

7. 4-hydroxy-tetrahydrodipicolinate reductase
   4-hydroxy-tetrahydrodipicolinate + H+ + NADH <=> H2O + NAD+ + 2,3,4,5-Tetrahydrodipicolinate  (cytosol)
   Genes: 1159489.3.1097.peg

8. tetrahydrodipicolinate succinylase, EC 2.3.1.117
   H2O + Succinyl-CoA + 2,3,4,5-Tetrahydrodipicolinate => CoA + N-Succinyl-2-L-amino-6-oxoheptanedioate  (cytosol)
   Genes: 1159489.3.1219.peg
   MetaNetX MNXR5036

9. succinyldiaminopimelate transaminase, EC 2.6.1.17
   2-Oxoglutarate + N-Succinyl-LL-2,6-diaminoheptanedioate <=> L-glutamate + N-Succinyl-2-L-amino-6-oxoheptanedioate  (cytosol)
   Genes: 1159489.3.161_8.peg
   MetaNetX MNXR32377

10. N-acetyl-L,L-diaminopimelate deacetylase, EC 3.5.1.47
   H2O + N6-Acetyl-LL-2,6-diaminoheptanedioate <=> LL-2,6-Diaminoheptanedioate + Acetate  (cytosol)
   Genes: 1159489.3.697_17.peg
   MetaNetX MNXR6536

11. diaminopimelate epimerase, EC 5.1.1.7
   LL-2,6-Diaminoheptanedioate <=> meso-2,6-Diaminoheptanedioate  (cytosol)
   Genes: WP_004388421.1 or UOI_RS0103540
   MetaNetX MNXR1432

12. diaminopimelate decarboxylase, EC 4.1.1.20
   meso-2,6-Diaminoheptanedioate + H+ => CO2 + L-lysine  (cytosol)
   Genes: 1159489.3.1352_21.peg or 1159489.3.3043_21.peg or 1159489.3.710_22.peg
   MetaNetX MNXR1430

13. HMR 6975, EC 2.1.1.43
   S-Adenosyl-L-methionine + Peptidyl-L-lysine => Protein N6-Methyl-L-Lysine + S-Adenosyl-L-homocysteine  (cytosol)
   Genes: UOI_RS0115370
   Rhea 51739; KEGG R03875

14. S-Adenosyl-L-Methionine:Cytochrome-C-L-Lysine N6-Methyltransferase, EC 2.1.1.43
   Protein N6-Methyl-L-Lysine + S-Adenosyl-L-methionine => Protein N6,N6-dimethyl-L-lysine + S-Adenosyl-L-homocysteine  (cytosol)
   Genes: UOI_RS0115370
   Rhea 54199; KEGG R04866

15. succinyl-diaminopimelate desuccinylase, EC 3.5.1.18
   H2O + N-Succinyl-LL-2,6-diaminoheptanedioate => LL-2,6-Diaminoheptanedioate + Succinate  (cytosol)
   Genes: 1159489.3.3272.peg
   MetaNetX MNXR4792

Genes: 1159489.3.1097.peg, 1159489.3.3279.peg, 1159489.3.3913.peg, asd, WP_004388554.1, UOI_RS0101165, UOI_RS0106920, proC, 1159489.3.697_17.peg, 1159489.3.1352_21.peg, 1159489.3.3043_21.peg, 1159489.3.710_22.peg, WP_004388421.1, UOI_RS0103540, UOI_RS0115370, UOI_RS0119255, speA, UOI_RS0106250, UOI_RS0103715, UOI_RS0115780, 1159489.3.3272.peg, 1159489.3.161_8.peg, 1159489.3.1219.peg

Subsystem: Lysine metabolism